Carbon fixation in photosynthetic organisms in Stanieria cyanosphaera (strain ATCC 29371 / PCC 7437)
Subsystem of Path2Models BMID000000142565, a genome-scale metabolic model of Stanieria cyanosphaera (strain ATCC 29371 / PCC 7437). It holds 19 reactions and 22 genes.
The model assigns no subsystems; reactions are grouped by the KEGG pathway of their KEGG reaction, so a group may be only a fragment of its pathway. Arrows are two-way because the pipeline did not curate directions.

1. D-fructose-1,6-bisphosphate D-glyceraldehyde-3-phosphate-lyase (glycerone-phosphate-forming) (MNXR2184_i), EC 4.1.2.13
   D-fructofuranose 1,6-bisphosphate(4-) <=> D-glyceraldehyde 3-phosphate + glycerone phosphate  (intracellular)
   Genes: Sta7437_0911 or Sta7437_4284
   KEGG R01068, R01070

2. D-glyceraldehyde-3-phosphate:NAD+ oxidoreductase (phosphorylating) (MNXR2549_i), EC 1.2.1.12, 1.2.1.13, 1.2.1.59
   H(+) + NADH(2-) + 3-phosphonato-D-glyceroyl phosphate(4-) <=> D-glyceraldehyde 3-phosphate + NAD(+) + phosphate  (intracellular)
   Genes: Sta7437_0624 or Sta7437_0238
   KEGG R01061

3. D-glyceraldehyde-3-phosphate aldose-ketose-isomerase (MNXR5115_i), EC 5.3.1.1
   glycerone phosphate <=> D-glyceraldehyde 3-phosphate  (intracellular)
   Genes: Sta7437_0276
   KEGG R01015

4. D-glyceraldehyde-3-phosphate:NADP+ oxidoreductase (phosphorylating) (MNXR2550_i), EC 1.2.1.13, 1.2.1.59
   H(+) + 3-phosphonato-D-glyceroyl phosphate(4-) + NADPH <=> NADP(+) + D-glyceraldehyde 3-phosphate + phosphate  (intracellular)
   Genes: Sta7437_0238 or Sta7437_0624
   KEGG R01063

5. Sedoheptulose-7-phosphate:D-glyceraldehyde-3-phosphate glycolaldehyde transferase (MNXR56324_i), EC 2.2.1.1
   sedoheptulose 7-phosphate(2-) + D-glyceraldehyde 3-phosphate <=> D-xylulose 5-phosphate(2-) + D-ribose 5-phosphate  (intracellular)
   Genes: Sta7437_0919 or Sta7437_2900
   KEGG R01641

6. D-ribose-5-phosphate aldose-ketose-isomerase (MNXR55894_i), EC 5.3.1.20, 5.3.1.6
   D-ribulose 5-phosphate(2-) <=> D-ribose 5-phosphate  (intracellular)
   Genes: Sta7437_3945
   KEGG R01056

7. D-Ribulose-5-phosphate 3-epimerase (MNXR4653_i), EC 5.1.3.1
   D-xylulose 5-phosphate(2-) <=> D-ribulose 5-phosphate(2-)  (intracellular)
   Genes: Sta7437_2713
   KEGG R01529

8. ATP:D-ribulose-5-phosphate 1-phosphotransferase (MNXR8268_i), EC 2.7.1.19
   H(+) + D-ribulose 1,5-bisphosphate(4-) + ADP <=> D-ribulose 5-phosphate(2-) + ATP  (intracellular)
   Genes: Sta7437_0765 or Sta7437_4415
   KEGG R01523

9. D-Fructose 6-phosphate:D-glyceraldehyde-3-phosphate glycolaldehyde transferase (MNXR35646_i), EC 2.2.1.1
   D-xylulose 5-phosphate(2-) + D-erythrose 4-phosphate(2-) <=> D-glyceraldehyde 3-phosphate + beta-D-fructofuranose 6-phosphate(2-)  (intracellular)
   Genes: Sta7437_0919 or Sta7437_2900
   KEGG R01067, R01830

10. D-Fructose-1,6-bisphosphate 1-phosphohydrolase (MNXR39683_i), EC 3.1.3.11
   H2O + D-fructofuranose 1,6-bisphosphate(4-) <=> beta-D-fructofuranose 6-phosphate(2-) + phosphate  (intracellular)
   Genes: Sta7437_1824 or Sta7437_3022 or Sta7437_0554
   KEGG R00762, R04780

11. (S)-malate:NAD+ oxidoreductase (decarboxylating) (MNXR3470_i), EC 1.1.1.38, 1.1.1.39, 1.1.1.40, 4.1.1.3
   NAD(+) + (S)-malate <=> NADH(2-) + CO(2) + pyruvate  (intracellular)
   Genes: Sta7437_3951
   KEGG R00214

12. phosphate:oxaloacetate carboxy-lyase (adding phosphate;phosphoenolpyruvate-forming) (MNXR4381_i), EC 4.1.1.31
   H(+) + oxaloacetate + phosphate <=> CO(2) + H2O + phosphoenolpyruvate  (intracellular)
   Genes: Sta7437_3775
   KEGG R00345

13. 3-phospho-D-glycerate carboxy-lyase (dimerizing; D-ribulose-1,5-bisphosphate-forming) (MNXR4589_i), EC 4.1.1.39
   2 H(+) + 2 3-phospho-D-glycerate <=> D-ribulose 1,5-bisphosphate(4-) + CO(2) + H2O  (intracellular)
   Genes: Sta7437_0331 or Sta7437_0333
   KEGG R00024

14. ATP:oxaloacetate carboxy-lyase (transphosphorylating;phosphoenolpyruvate-forming) (MNXR4383_i), EC 4.1.1.49
   CO(2) + ADP + phosphoenolpyruvate <=> ATP + oxaloacetate  (intracellular)
   Genes: Sta7437_3775
   KEGG R00341

15. L-Aspartate:2-oxoglutarate aminotransferase (MNXR32641_i), EC 2.6.1.1
   oxaloacetate + L-glutamate <=> 2-oxoglutarate + L-aspartate(1-)  (intracellular)
   Genes: Sta7437_1727
   KEGG R00355

16. L-Alanine:2-oxoglutarate aminotransferase (MNXR32635_i), EC 2.6.1.2
   pyruvate + L-glutamate <=> 2-oxoglutarate + L-alanine zwitterion  (intracellular)
   Genes: Sta7437_1915 or Sta7437_3030
   KEGG R00258

17. Sedoheptulose 1,7-bisphosphate D-glyceraldehyde-3-phosphate-lyase (MNXR2186_i), EC 4.1.2.-, 4.1.2.13
   D-erythrose 4-phosphate(2-) + glycerone phosphate <=> sedoheptulose 1,7-bisphosphate(4-)  (intracellular)
   Genes: Sta7437_0911 or Sta7437_4284
   KEGG R01829

18. Sedoheptulose 1,7-bisphosphate 1-phosphohydrolase (MNXR6398_i), EC 3.1.3.11, 3.1.3.37
   sedoheptulose 7-phosphate(2-) + phosphate <=> sedoheptulose 1,7-bisphosphate(4-) + H2O  (intracellular)
   Genes: Sta7437_1824
   KEGG R01845

19. ATP:3-phospho-D-glycerate 1-phosphotransferase (MNXR4189_i), EC 2.7.2.3
   3-phosphonato-D-glyceroyl phosphate(4-) + ADP <=> 3-phospho-D-glycerate + ATP  (intracellular)
   Genes: Sta7437_2454
   KEGG R01512

Genes: Sta7437_0911, Sta7437_4284, Sta7437_0624, Sta7437_0238, Sta7437_0276, Sta7437_1824, Sta7437_3022, Sta7437_0554, Sta7437_2454, Sta7437_0919, Sta7437_2900, Sta7437_3945, Sta7437_2713, Sta7437_1727, Sta7437_3775, Sta7437_3951, Sta7437_0765, Sta7437_4415, Sta7437_0331, Sta7437_0333, Sta7437_1915, Sta7437_3030